Cholesterol metabolism in Klebsiella pneumoniae UHKPC48
Subsystem of AGORA2 Klebsiella pneumoniae UHKPC48, a genome-scale metabolic model of Klebsiella pneumoniae UHKPC48, version 2.01. It holds 6 reactions and 11 genes.
Reactions are grouped by the subsystem they have in other AGORA2 strains.

- Dimethylallyl diphosphate + Isopentenyl diphosphate → Geranyl diphosphate + Diphosphate in the cytoplasm. Dimethylallyltranstransferase (EC 2.5.1.1), encoded by unknown gene and (WP_002918380.1 or HK51_RS21275) and (WP_004144656.1 or HK51_RS05470) and unknown gene.
- Geranyl diphosphate + Isopentenyl diphosphate → Farnesyl diphosphate + Diphosphate in the cytoplasm. Geranyltranstransferase (EC 2.5.1.10), encoded by (unknown gene and (HK51_RS05470 or WP_004144656.1) and (WP_002918380.1 or HK51_RS21275) and unknown gene) or HK51_RS05470 or WP_004144656.1.
- Farnesyl diphosphate + Isopentenyl diphosphate → 2-trans,6-trans,10-trans-geranylgeranyl diphosphate(3-) + Diphosphate in the cytoplasm. Farnesyltranstransferase (EC 2.5.1.29), encoded by HK51_RS21275 or WP_002918380.1.
- Farnesyl diphosphate + Isopentenyl diphosphate → Diphosphate + trans,trans,cis-Geranylgeranyl diphosphate in the cytoplasm. Farnesyltranstransferase (Trans, Trans, Cis-Geranylgeranyl Diphosphate-Generating) (EC 2.5.1.-), encoded by HK51_RS12970.
- proton + Nicotinamide adenine dinucleotide - reduced + O2 + squalene → (S)-2,3-epoxysqualene + Water + Nicotinamide adenine dinucleotide in the cytoplasm. Squalene epoxidase (nad[c]), encoded by WP_002882894.1 or WP_002907759.1 or WP_004151785.1 or WP_002907771.1.
- lanosterol → (S)-2,3-epoxysqualene in the cytoplasm. (S)-2,3-epoxysqualene synthase (EC 5.4.99.7), encoded by WP_004151233.1 or HK51_RS25255.